RA11 (SystemsBioinformatics/pub-data): photorespiration
Organism: Pseudomonas putida KT2440
3 reactions and 7 genes.

1. 2-phosphoglycerate phosphatase;phosphoglycolate phosphatase; (GPH-RXN), EC 3.1.3.18
   2-phosphoglycolate + H2O -> glycolate + phosphate  (system)
   Genes: PP_0416 or PP_1764

2. 5,10-methylenetetrahydrofolate:glycine hydroxymethyltransferase;serine hydroxymethyltransferase (GLYOHMETRANS-RXN), EC 2.1.2.1
   L-serine + H4PteGlun <-> glycine + (-)CH2H4folate + H2O  (system)
   Genes: PP_0322 or PP_0671

3. glycine cleavage complex;glycine decarboxylase;gcv system (GCVMULTI-RXN)
   glycine + NAD+ + H4PteGlun <-> ammonium + CO2 + (-)CH2H4folate + NADH  (system)
   Genes: PP_0988 or PP_5192 or PP_5194

Genes: PP_0416, PP_1764, PP_0322, PP_0671, PP_0988, PP_5192, PP_5194